One subsystem of C_beijerinckii_13821 (DriesClose/Validation-PaRMMoSaHN), a genome-scale metabolic model of an organism or community that the file does not name: 3 reactions and 1 gene.

- H2O + (R)-Prunasin → D-Glucose + Mandelonitrile in the cytosol. (R)-Prunasin beta-D-glucohydrolase (EC 3.2.1.118), encoded by EGBHEG_26000.
- H2O + (R)-Prunasin → beta-D-Glucose + Mandelonitrile in the cytosol. (R)-Prunasin beta-D-glucohydrolase (EC 3.2.1.118), encoded by EGBHEG_26000.
- H2O + (R)-Prunasin → Mandelonitrile + ALPHA-D-GLUCOSE in the cytosol. (R)-Prunasin beta-D-glucohydrolase (EC 3.2.1.118), encoded by EGBHEG_26000.

Subsystem: amygdalin and prunasin degradation